Glutathione metabolism in Staphylococcus aureus M0953
Subsystem of AGORA2 Staphylococcus aureus M0953, a genome-scale metabolic model of Staphylococcus aureus M0953, version 2.01. It holds 6 reactions and 4 genes.

1. (5-Glutamyl)-peptide:amino-acid 5-glutamyltransferase, EC 2.3.2.2
   L-3-Cyanoalanine + L-glutamate + H+ <=> gamma-Glutamyl-beta-cyanoalanine + H2O  (cytosol)
   Genes: U3U_RS16090

2. (5-Glutamyl)-peptide:amino-acid 5-glutamyltransferase, EC 2.3.2.2
   L-3-Cyanoalanine + L-glutamate + 2 H+ => gamma-Glutamyl-3-aminopropiononitrile + CO2 + H2O  (cytosol)
   Genes: U3U_RS16090

3. Alanyl Aminopeptidase (Cys-Gly), EC 3.4.11.1, 3.4.11.2, 3.4.11.23, 3.4.13.-, 3.4.13.18
   L-cysteinylglycine + H2O => L-cysteine + Glycine  (cytosol)
   Genes: U3U_RS11155 or U3U_RS06265 or U3U_RS09235

4. Gamma-Glutamylcysteine Synthetase, EC 6.3.2.2
   ATP + L-cysteine + L-glutamate => ADP + gamma-L-Glutamyl-L-cysteine + H+ + phosphate  (cytosol)

5. Glutathione Synthetase, EC 6.3.2.3
   ATP + gamma-L-Glutamyl-L-cysteine + Glycine => ADP + Reduced glutathione + H+ + phosphate  (cytosol)

6. Gamma-glutamyltransferase, EC 2.3.2.2
   L-cysteinylglycine + L-glutamate => Reduced glutathione + H2O  (cytosol)
   Genes: U3U_RS16090

Genes: U3U_RS16090, U3U_RS11155, U3U_RS06265, U3U_RS09235